One subsystem of Path2Models BMID000000140691, a genome-scale metabolic model of Rickettsia rickettsii str. Colombia: 3 reactions and 1 gene.
The model assigns no subsystems; reactions are grouped by the KEGG pathway of their KEGG reaction, so a group may be only a fragment of its pathway. Arrows are two-way because the pipeline did not curate directions.

reaction | equation | compartment | EC | gene rule | PMID
L-Valine:2-oxoglutarate aminotransferase | 3-methyl-2-oxobutanoate + L-glutamate <=> L-valine zwitterion + 2-oxoglutarate | intracellular | 2.6.1.42, 2.6.1.6 | RPL_03330 | -
L-Isoleucine:2-oxoglutarate aminotransferase | 2-oxoglutarate + L-isoleucine zwitterion <=> (S)-3-methyl-2-oxovalerate + L-glutamate | intracellular | 2.6.1.42, 2.6.1.67 | RPL_03330 | -
L-Leucine:2-oxoglutarate aminotransferase | 4-methyl-2-oxopentanoate + L-glutamate <=> L-leucine zwitterion + 2-oxoglutarate | intracellular | 2.6.1.42, 2.6.1.6, 2.6.1.67 | RPL_03330 | -

Subsystem: Glucosinolate biosynthesis